One subsystem of ecoli_k12 (kshitijtandon/fisabio-gapseq-workshop), a genome-scale metabolic model of an organism or community that the file does not name: 4 reactions and 1 gene.

1. cis-1,2-dihydrobenzene-1,2-diol:NAD+ oxidoreductase, EC 1.3.1.19
   NAD + 3,4,6-Trichloro-cis-1,2-dihydroxycyclohexa-3,5-diene => H+ + NADH + 3,4,6-Trichlorocatechol  (cytosol)
   Genes: NP_417036.1

2. cis-1,2-dihydrobenzene-1,2-diol:NAD+ oxidoreductase, EC 1.3.1.19
   NAD + 3-Chloro-cis-1,2-dihydroxycyclohexa-3,5-diene <=> H+ + NADH + 3-Chlorocatechol  (cytosol)
   Genes: NP_417036.1

3. RXN-9854, EC 1.3.1.119
   NAD + (1R,2S)-3,5-dichlorocyclohexa-3,5-diene-1,2-diol => H+ + NADH + 3,5-Dichlorocatechol  (cytosol)
   Genes: NP_417036.1

4. RXN-9879, EC 1.3.1.119
   NAD + (1R,2S)-3,4-dichlorocyclohexa-3,5-diene-1,2-diol => H+ + NADH + 3,4-dichlorocatechol  (cytosol)
   Genes: NP_417036.1

Subsystem: chlorobenzene degradation